One subsystem of AGORA2 Escherichia coli P0298942 14, a genome-scale metabolic model of Escherichia coli P0298942 14, version 2.01: 14 reactions and 14 genes.

1. 4-amino-5-hydroxymethyl-2-methylpyrimidine synthetase
   5-amino-1-(5-phospho-D-ribosyl)imidazole + H2O -> 4-Amino-5-hydroxymethyl-2-methylpyrimidine + glycolaldehyde + 0.5 O2 + phosphate  (cytosol)
   Genes: ECP029894214_RS02305

2. hydroxymethylpyrimidine kinase (ATP), EC 2.7.1.49
   4-Amino-5-hydroxymethyl-2-methylpyrimidine + ATP -> 4-Amino-2-methyl-5-phosphomethylpyrimidine + ADP + H+  (cytosol)
   Genes: ECP029894214_RS11570

3. phosphomethylpyrimidine kinase, EC 2.7.4.7
   4-Amino-2-methyl-5-phosphomethylpyrimidine + ATP -> 2-Methyl-4-amino-5-hydroxymethylpyrimidine diphosphate + ADP  (cytosol)
   Genes: 1116150.3.2690_18.peg

4. thiamine-phosphate diphosphorylase, EC 2.5.1.3
   2-Methyl-4-amino-5-hydroxymethylpyrimidine diphosphate + 4-Methyl-5-(2-phosphoethyl)-thiazole + H+ -> Diphosphate + Thiamin monophosphate  (cytosol)
   Genes: ECP029894214_RS02310

5. Thiamin Phosphatase, EC 3.1.3.1, 3.1.3.100, 3.1.3.2
   H2O + Thiamin monophosphate -> phosphate + Thiamin  (cytosol)

6. thiamine kinase, EC 2.7.1.89
   ATP + Thiamin -> ADP + H+ + Thiamin monophosphate  (cytosol)
   Genes: ECP029894214_RS16455

7. thiamine-phosphate kinase, EC 2.7.4.16
   ATP + Thiamin monophosphate -> ADP + Thiamine diphosphate  (cytosol)
   Genes: ECP029894214_RS20065

8. Thiamine-phosphate diphosphorylase
   2-Methyl-4-amino-5-hydroxymethylpyrimidine diphosphate + 4-Methyl-5-[2-(phosphonooxy)ethyl]-1,3-thiazole-2-carboxylate + 2 H+ <-> CO2 + Diphosphate + Thiamin monophosphate  (cytosol)
   Genes: 1116150.3.4701_5.peg

9. 4-amino-2-methyl-5-phosphomethylpyrimidine synthetase
   5-amino-1-(5-phospho-D-ribosyl)imidazole + H2O + NAD+ -> 4-Amino-2-methyl-5-phosphomethylpyrimidine + 2 Formate + 3 H+ + NADH  (cytosol)

10. 4-amino-2-methyl-5-phosphomethylpyrimidine synthetase
   5-amino-1-(5-phospho-D-ribosyl)imidazole + S-Adenosyl-L-methionine -> 4-Amino-2-methyl-5-phosphomethylpyrimidine + carbon monoxide + 5-Deoxyadenosine + Formate + 2 H+ + L-methionine  (cytosol)
   Genes: 1116150.3.4702_16.peg

11. hydroxyethylthiazole kinase, EC 2.7.1.50
   4-Methyl-5-(2-hydroxyethyl)-thiazole + ATP -> 4-Methyl-5-(2-phosphoethyl)-thiazole + ADP + H+  (cytosol)
   Genes: ECP029894214_RS11565

12. tRNA uracil 4-sulfurtransferase
   Adenylyl-[ThiS protein] + S-sulfanylcysteine-[IscS protein] + NADPH <-> AMP + HS-[IscS protein] + NADP+ + Thiocarboxy-[ThiS protein]  (cytosol)
   Genes: 1116150.3.844_21.peg

13. Thiazole synthase
   1-deoxy-D-xylulose 5-phosphate + Iminoglycine + Thiocarboxy-[ThiS protein] <-> 2-[(2R,5Z)-2-Carboxy-4-methylthiazol-5(2H)-ylidene]ethyl phosphate + 2 H2O + H+ + [ThiS protein]  (cytosol)
   Genes: 1116150.3.4698.peg

14. thiazole phosphate synthesis
   ATP + L-cysteine + 1-deoxy-D-xylulose 5-phosphate + L-tyrosine -> 4-Hydroxy-benzyl alcohol + 4-Methyl-5-(2-phosphoethyl)-thiazole + L-alanine + AMP + CO2 + H2O + H+ + Diphosphate  (cytosol)
   Genes: unknown gene and ECP029894214_RS02320 and unknown genes and ECP029894214_RS02325 and ECP029894214_RS02315

Subsystem: Thiamine metabolism